Pantothenate and CoA biosynthesis in Anaerostipes hadrus
Subsystem of 245018.3 (emmamglass/ProbioticsAndWomensHealth), a genome-scale metabolic model of Anaerostipes hadrus. It holds 13 reactions and 16 genes.
The model file names no subsystems; reactions are grouped by the subsystem or pathway that their identifiers have in BiGG, VMH, KEGG or MetaCyc, so a group may be only a fragment of its pathway.
The model names genes by KEGG entries, such as bprl:CL2_03010. These are probably homologs, not this organism's own genes.

1. Acetolactate Synthase (rxn33164_c), EC 2.2.1.6
   2 Pyruvate + H+ -> ALCTT + CO2  (cytosol)
   Genes: bprl:CL2_03010 or bprl:CL2_10510 or bprl:CL2_10500 or bprl:CL2_11030

2. 2,3-Dihydroxy-3-Methylbutanoate:Nadp+ Oxidoreductase (Isomerizing) (rxn33637_c), EC 1.1.1.86
   NADPH + H+ + ALCTT <-> 2,3-Dihydroxy-isovalerate + NADP  (cytosol)
   Genes: bprl:CL2_03000

3. 2,3-Dihydroxy-3-methylbutanoate hydro-lyase (rxn32553_c), EC 4.2.1.9
   2,3-Dihydroxy-isovalerate -> H2O + 3-Methyl-2-oxobutanoate  (cytosol)
   Genes: bprl:CL2_11020

4. 3-CH3-2-OXOBUTANOATE-OH-CH3-XFER-RXN (rxn30578_c), EC 2.1.2.11
   H2O + 3-Methyl-2-oxobutanoate + 5-10-Methylenetetrahydrofolate <-> Tetrahydrofolate + 2-Dehydropantoate  (cytosol)
   Genes: bprl:CL2_23360

5. (R)-Pantoate:NADP+ 2-oxidoreductase (rxn37906_c), EC 1.1.1.169
   Pantoate + NADP <-> 2-Dehydropantoate + NADPH + H+  (cytosol)
   Genes: sdz:Asd1617_00381 or bprl:CL2_04490

6. ATP:pantothenate 4'-phosphotransferase (rxn02128_c), EC 2.7.1.33, 2.7.1.34
   Pantetheine + ATP <-> Phosphopantetheine + ADP + H+  (cytosol)
   Genes: lhi:JP39_11085 or bprl:CL2_21110

7. Pantetheine-Phosphate Adenylyltransferase (rxn32643_c), EC 2.7.7.3
   ATP + Phosphopantetheine -> PPi + Dephospho-CoA  (cytosol)
   Genes: bprl:CL2_07990

8. Dephospho-Coa Kinase (rxn33067_c), EC 2.7.1.24
   ATP + Dephospho-CoA -> ADP + CoA + H+  (cytosol)
   Genes: bprl:CL2_31100

9. ATP:pantothenate 4'-phosphotransferase (rxn12510_c), EC 2.7.1.33
   PAN + ATP <-> ADP + H+ + 4-phosphopantothenate  (cytosol)
   Genes: lhi:JP39_11085 or bprl:CL2_21110

10. (R)-4'-Phosphopantothenate:L-Cysteine Ligase (rxn09177_c), EC 6.3.2.5
   4-phosphopantothenate + CTP + L-Cysteine -> PPi + CMP + 2 H+ + (R)-4'-Phosphopantothenoyl-L-cysteine  (cytosol)
   Genes: afg:AFULGI_00018950 or bprl:CL2_23390

11. N-[(R)-4'-Phosphopantothenoyl]-L-cysteine carboxy-lyase (rxn02341_c), EC 4.1.1.36
   (R)-4'-Phosphopantothenoyl-L-cysteine + H+ -> Phosphopantetheine + CO2  (cytosol)
   Genes: afg:AFULGI_00018950 or bprl:CL2_23390

12. ATP:pantothenate 4'-phosphotransferase (rxn03047_c), EC 2.7.1.33
   N-Pantothenoylcysteine + ATP <-> ADP + H+ + (R)-4'-Phosphopantothenoyl-L-cysteine  (cytosol)
   Genes: lhi:JP39_11085 or bprl:CL2_21110

13. CoA:apo-[acyl-carrier-protein] pantetheinephosphotransferase (rxn06023_c), EC 2.7.8.-, 2.7.8.7
   apo-ACP + CoA <-> Adenosine 3-5-bisphosphate + ACP  (cytosol)
   Genes: bprl:CL2_03740

Genes: bprl:CL2_03010, bprl:CL2_10510, bprl:CL2_10500, bprl:CL2_11030, sdz:Asd1617_00381, bprl:CL2_04490, bprl:CL2_03000, afg:AFULGI_00018950, bprl:CL2_23390, bprl:CL2_31100, bprl:CL2_07990, lhi:JP39_11085, bprl:CL2_21110, bprl:CL2_23360, bprl:CL2_03740, bprl:CL2_11020